One subsystem of AGORA2 Staphylococcus aureus M1078, a genome-scale metabolic model of Staphylococcus aureus M1078, version 2.01: 4 reactions and 4 genes.

- Adenine + 5-Phospho-alpha-D-ribose 1-diphosphate -> AMP + Diphosphate in the cytosol. Adenine Phosphoribosyltransferase (EC 2.4.2.7, 2.4.2.8), encoded by I892_RS09185. Rhea 16612; KEGG R00190; MetaNetX MNXR95482.
- Guanine + 5-Phospho-alpha-D-ribose 1-diphosphate -> GMP + Diphosphate in the cytosol. Guanine Phosphoribosyltransferase (EC 2.4.2.22, 2.4.2.7, 2.4.2.8), encoded by I892_RS17180. Rhea 25427; KEGG R01229; MetaNetX MNXR100409.
- Hypoxanthine + 5-Phospho-alpha-D-ribose 1-diphosphate -> IMP + Diphosphate in the cytosol. Hypoxanthine Phosphoribosyltransferase (Hypoxanthine) (EC 2.4.2.8), encoded by I892_RS17180. Rhea 17976; KEGG R01132; MetaNetX MNXR100752.
- 5-Phospho-alpha-D-ribose 1-diphosphate + uracil -> Diphosphate + UMP in the cytosol. uracil phosphoribosyltransferase (EC 2.4.2.9), encoded by I892_RS07045 and (I892_RS07045 or I892_RS11900). KEGG R00966; MetaNetX MNXR105142.

Genes: I892_RS09185, I892_RS17180, I892_RS07045, I892_RS11900

Subsystem: Nucleotide salvage pathway